One subsystem of KBase model GCF_000828655.1, a genome-scale metabolic model of Pseudothermotoga caldifontis AZM44c09: 12 reactions and 5 genes.
The model file names no subsystems; reactions are grouped by the subsystem or pathway that their identifiers have in BiGG, VMH, KEGG or MetaCyc, so a group may be only a fragment of its pathway.

reaction | equation | compartment | EC | gene rule | PMID
ATP:pantothenate 4'-phosphotransferase | ATP + PAN <=> ADP + H+ + 4-phosphopantothenate | cytosol | 2.7.1.33 | TSP01S_RS05010 | -
(R)-4'-Phosphopantothenate:L-cysteine ligase | CTP + L-Cysteine + 4-phosphopantothenate => PPi + CMP + 2 H+ + (R)-4'-Phosphopantothenoyl-L-cysteine | cytosol | 6.3.2.5 | TSP01S_RS07480 | -
N-[(R)-4'-Phosphopantothenoyl]-L-cysteine carboxy-lyase | H+ + (R)-4'-Phosphopantothenoyl-L-cysteine => CO2 + Phosphopantetheine | cytosol | 4.1.1.36 | TSP01S_RS07480 | -
ATP:pantetheine-4'-phosphate adenylyltransferase | ATP + Phosphopantetheine <=> PPi + Dephospho-CoA | cytosol | 2.7.7.3 | TSP01S_RS03725 | -
ATP:dephospho-CoA 3'-phosphotransferase | ATP + Dephospho-CoA => ADP + CoA + H+ | cytosol | 2.7.1.24 | TSP01S_RS01920 | -
(R)-4'-Phosphopantothenate:L-cysteine ligase | ATP + L-Cysteine + 4-phosphopantothenate => PPi + AMP + 2 H+ + (R)-4'-Phosphopantothenoyl-L-cysteine | cytosol | 6.3.2.5, 6.3.2.51 | TSP01S_RS07480 | -
CoA:apo-[acyl-carrier-protein] pantetheinephosphotransferase | CoA + apo-ACP => Adenosine 3-5-bisphosphate + ACP | cytosol | 2.7.8.-, 2.7.8.7 | - | -
pyruvate:pyruvate acetaldehydetransferase (decarboxylating) | 2 Pyruvate + H+ => CO2 + ALCTT | cytosol | 2.2.1.6 | - | -
2,3-Dihydroxy-3-methylbutanoate:NADP+ oxidoreductase (isomerizing) | NADPH + H+ + ALCTT => NADP + 2,3-Dihydroxy-isovalerate | cytosol | 1.1.1.86 | - | -
2,3-Dihydroxy-3-methylbutanoate hydro-lyase | 2,3-Dihydroxy-isovalerate => H2O + 3-Methyl-2-oxobutanoate | cytosol | 4.2.1.9 | - | -
5,10-Methylenetetrahydrofolate:3-methyl-2-oxobutanoate hydroxymethyltransferase | H2O + 3-Methyl-2-oxobutanoate + 5-10-Methylenetetrahydrofolate <=> Tetrahydrofolate + 2-Dehydropantoate | cytosol | 2.1.2.11 | TSP01S_RS01370 | -
(R)-Pantoate:NADP+ 2-oxidoreductase | NADPH + H+ + 2-Dehydropantoate => NADP + Pantoate | cytosol | 1.1.1.169 | - | -

Subsystem: Pantothenate and CoA biosynthesis